# 2-Acyl-sn-glycero-3-phosphoethanolamine (N-C14:0) metabolism (SMP0695712)

Organism: Neisseria elongata
Category: Metabolite Pathway / Metabolic
Propagated by homology from SMP0653515

## Description
The metabolism of 1-Acyl-sn-glycero-3-phosphoethanolamine compounds represents a tightly coordinated sequence of biosynthetic and degradative processes that connect lipid metabolism with central carbon pathways such as glycolysis. The pathway typically begins with the formation of glycerol 3-phosphate, generated through the NADPH-dependent reduction of dihydroxyacetone phosphate (DHAP) by glycerol-3-phosphate dehydrogenase, linking the lipid pathway to glycolytic intermediates. This glycerol 3-phosphate then serves as a foundational scaffold for phospholipid biosynthesis. In the first acylation step, glycerol-3-phosphate acyltransferase transfers an acyl group from a corresponding acyl-CoA (such as lauroyl-, myristoyl-, or palmitoyl-CoA) to the sn-1 position, producing a lysophosphatidic acid (LysoPA) species. A second acyl chain, typically unsaturated, is added at the sn-2 position by 1-acylglycerol-3-phosphate O-acyltransferase, forming a fully acylated phosphatidic acid (PA). This PA is then activated by CDP-diglyceride synthetase using cytidine triphosphate (CTP) to yield CDP-diacylglycerol (CDP-DG), a key intermediate in the biosynthesis of phospholipids. Through the action of phosphatidylserine synthase, L-serine is incorporated to form phosphatidylserine (PS), which is subsequently decarboxylated by phosphatidylserine decarboxylase to produce phosphatidylethanolamine (PE). This PE can then undergo N-acylation of its ethanolamine headgroup, catalyzed by phospholipase A1, which transfers an additional acyl group (often saturated) from an acyl-CoA to form 1-Acyl-sn-glycero-3-phosphoethanolamine (N-acyl-PE). At this point, the N-acyl-PE molecule may function as a membrane-associated signaling or structural lipid. However, it can also be routed back into central metabolism. Glycerophosphoryl diester phosphodiesterase hydrolyzes the compound to yield 1-acyl-sn-glycerol 3-phosphate, ethanolamine, and a proton. The liberated ethanolamine is further catabolized by ethanolamine ammonia-lyase, which converts it into acetaldehyde and ammonia. Acetaldehyde is then oxidized by acetaldehyde dehydrogenase in the presence of NAD⁺ and Coenzyme A to form acetyl-CoA, a core metabolic intermediate that feeds directly into the TCA cycle or glycolysis via the acetyl-CoA.